Pathway: Streptomycin biosynthesis - Streptococcus pneumoniae TCH8431/19A (serotype 19A)
KEGG pathway snc00521
Organism: Streptococcus pneumoniae TCH8431/19A (serotype 19A) (Prokaryotes > Bacteria > Bacilli > Streptococcus)
Derived from the reference map by orthology, which does not show that the pathway is active here.
Only part of this genome's gene assignments is listed here.
Class: Metabolism > Biosynthesis of other secondary metabolites

[dTDP-L-Rha biosynthesis, Glc-1P => dTDP-L-Rha (module M00793, complete in this genome)]
1. D-Glucose 1-phosphate => dTDP-glucose. dTTP + D-Glucose 1-phosphate <=> Diphosphate + dTDP-glucose (R02328, EC 2.7.7.24). Catalysed by glucose-1-phosphate thymidylyltransferase: rfbA (HMPREF0837_10657).
2. dTDP-glucose => dTDP-4-oxo-6-deoxy-D-glucose. dTDP-glucose <=> dTDP-4-oxo-6-deoxy-D-glucose + H2O (R06513, EC 4.2.1.46). Catalysed by dTDP-glucose 4,6-dehydratase: rfbB (HMPREF0837_10659).
3. dTDP-4-oxo-6-deoxy-D-glucose <=> dTDP-4-dehydro-beta-L-rhamnose (R06514, EC 5.1.3.13). Catalysed by dTDP-4-dehydrorhamnose 3,5-epimerase: HMPREF0837_10658.
4. dTDP-4-dehydro-beta-L-rhamnose => dTDP-L-rhamnose. dTDP-L-rhamnose + NADP+ <=> dTDP-4-dehydro-beta-L-rhamnose + NADPH + H+ (R02777, EC 1.1.1.133). Catalysed by dTDP-4-dehydrorhamnose reductase: rfbD (HMPREF0837_10660).

[Further reactions]
  D-Glucose 1-phosphate <=> D-Glucose 6-phosphate (R08639, EC 5.4.2.2). Catalysed by phosphoglucomutase: HMPREF0837_11732.
  1D-myo-Inositol 3-phosphate => myo-Inositol. 1D-myo-Inositol 3-phosphate + H2O <=> myo-Inositol + Orthophosphate (R01187, EC 3.1.3.25). Catalysed by myo-inositol-1(or 4)-monophosphatase: HMPREF0837_11144.
  D-Glucose => D-Glucose 6-phosphate. ATP + D-Glucose <=> ADP + D-Glucose 6-phosphate (R00299, EC 2.7.1.2). Catalysed by glucokinase: HMPREF0837_10960.

[Modules complete in this genome]
  dTDP-L-Rha biosynthesis, Glc-1P => dTDP-L-Rha (M00793)
